One subsystem of Lactobacillus hilgardii DSM 20176 = ATCC 8290 (Tjmoutinho/Lactobacillus), a genome-scale metabolic model of Lentilactobacillus hilgardii DSM 20176 = ATCC 8290: 12 reactions and 13 genes.
The model file names no subsystems; reactions are grouped by the subsystem or pathway that their identifiers have in BiGG, VMH, KEGG or MetaCyc, so a group may be only a fragment of its pathway.

reaction | equation | compartment | EC | gene rule | PMID
Shikimate:NADP+ 3-oxidoreductase | NADP + Shikimate ⇌ NADPH + H+ + 3-Dehydroshikimate | cytosol | 1.1.1.25, 1.1.1.282 | 1423757_._3_._peg_._2435 or 1423757_._3_._peg_._2081 | -
5-O-(1-Carboxyvinyl)-3-phosphoshikimate phosphate-lyase (chorismate-forming) | 5-O--1-Carboxyvinyl-3-phosphoshikimate → Phosphate + Chorismate | cytosol | 4.2.3.5 | 1423757_._3_._peg_._2439 | -
Chorismate pyruvate-lyase (amino-accepting) | L-Glutamine + Chorismate → Pyruvate + L-Glutamate + H+ + Anthranilate | cytosol | 4.1.3.27 | 1423757_._3_._peg_._1130 and 1423757_._3_._peg_._1131 | -
N-(5-Phospho-D-ribosyl)anthranilate:pyrophosphate phosphoribosyl-transferase | Anthranilate + PRPP → PPi + H+ + N-5-phosphoribosyl-anthranilate | cytosol | 2.4.2.18 | 1423757_._3_._peg_._1868 | -
N-(5-Phospho-beta-D-ribosyl)anthranilate ketol-isomerase | N-5-phosphoribosyl-anthranilate ⇌ 1-(2-carboxyphenylamino)-1-deoxyribulose 5-phosphate | cytosol | 5.3.1.24 | 1423757_._3_._peg_._1870 | -
1-(2-Carboxyphenylamino)-1-deoxy-D-ribulose-5-phosphate carboxy-lyase(cyclizing) | H+ + 1-(2-carboxyphenylamino)-1-deoxyribulose 5-phosphate → H2O + CO2 + Indoleglycerol phosphate | cytosol | 4.1.1.48 | 1423757_._3_._peg_._1869 | -
(1S,2R)-1-C-(indol-3-yl)glycerol 3-phosphate D-glyceraldehyde-3-phosphate-lyase | Indoleglycerol phosphate ⇌ Glyceraldehyde3-phosphate + indol | cytosol | 4.1.2.8, 4.2.1.20 | 1423757_._3_._peg_._1871 and 1423757_._3_._peg_._1872 | -
L-serine hydro-lyase (adding indole; L-tryptophan-forming) | L-Serine + indol → H2O + L-Tryptophan | cytosol | 4.2.1.122, 4.2.1.20 | 1423757_._3_._peg_._1871 and 1423757_._3_._peg_._1872 | -
chorismate pyruvate-lyase (amino-accepting; anthranilate-forming) | NH3 + Chorismate → H2O + Pyruvate + H+ + Anthranilate | cytosol | 4.1.3.27 | 1423757_._3_._peg_._1130 and 1423757_._3_._peg_._1131 | -
Phosphoenolpyruvate:D-erythrose-4-phosphate C-(1-carboxyvinyl)transferase (phosphate hydrolysing, 2-carboxy-2-oxoethyl-forming) | H2O + Phosphoenolpyruvate + D-Erythrose4-phosphate → Phosphate + DAHP | cytosol | 2.5.1.54, 4.1.2.15 | 1423757_._3_._peg_._1129 | -
2-Dehydro-3-deoxy-D-arabino-heptonate 7-phosphate phosphate-lyase (cyclyzing) | DAHP → Phosphate + 5-Dehydroquinate | cytosol | 4.2.3.4 | 1423757_._3_._peg_._1128 | -
3-Dehydroquinate hydro-lyase | 5-Dehydroquinate → H2O + 3-Dehydroshikimate | cytosol | 4.2.1.10 | 1423757_._3_._peg_._2077 | -

Genes: 1423757_._3_._peg_._1871, 1423757_._3_._peg_._1872, 1423757_._3_._peg_._1128, 1423757_._3_._peg_._1130, 1423757_._3_._peg_._1131, 1423757_._3_._peg_._2435, 1423757_._3_._peg_._2081, 1423757_._3_._peg_._2439, 1423757_._3_._peg_._1870, 1423757_._3_._peg_._1868, 1423757_._3_._peg_._2077, 1423757_._3_._peg_._1129, 1423757_._3_._peg_._1869

Subsystem: Phenylalanine, tyrosine and tryptophan biosynthesis